C5-Branched dibasic acid metabolism in Pseudomonas putida ND6
Subsystem of Path2Models BMID000000142059, a genome-scale metabolic model of Pseudomonas putida ND6. It holds 6 reactions and 11 genes.
The model assigns no subsystems; reactions are grouped by the KEGG pathway of their KEGG reaction, so a group may be only a fragment of its pathway. Arrows are two-way because the pipeline did not curate directions.

reaction | equation | compartment | EC | gene rule | PMID
R03898 | H2O + citraconate(2-) <=> D-erythro-3-methylmalate(2-) | intracellular | 4.2.1.35 | YSA_01853 or YSA_01854 | -
(2R,3S)-3-methylmalate:NAD+ oxidoreductase | NADH(2-) + CO(2) + 2-oxobutanoate <=> D-erythro-3-methylmalate(2-) + NAD(+) | intracellular | 1.1.1.85, 1.1.1.n5 | YSA_01850 | -
(R)-2-Methylmalate hydro-lyase | H2O + citraconate(2-) <=> D-citramalate(2-) | intracellular | 4.2.1.35 | YSA_01853 or YSA_01854 | -
pyruvate:pyruvate acetaldehydetransferase (decarboxylating) | H(+) + 2 pyruvate <=> CO(2) + 2-acetyllactate | intracellular | 2.2.1.6, 4.1.3.18 | YSA_02867 or YSA_03309 or YSA_03312 or YSA_08062 or YSA_11118 | -
4-hydroxy-4-methyl-2-oxoglutarate pyruvate-lyase (pyruvate-forming) | 2 pyruvate <=> 4-hydroxy-4-methyl-2-oxoglutarate(2-) | intracellular | 4.1.3.17 | YSA_00539 | -
Itaconate:CoA ligase (ADP-forming) | CoA + itaconate(2-) + ATP <=> itaconyl-CoA(5-) + ADP + phosphate | intracellular | 6.2.1.5 | YSA_08445 or YSA_08447 | -

Genes: YSA_01853, YSA_01854, YSA_01850, YSA_02867, YSA_03309, YSA_03312, YSA_08062, YSA_11118, YSA_00539, YSA_08445, YSA_08447